Path2Models BMID000000140572: Biosynthesis of ansamycins
Organism: Dehalogenimonas lykanthroporepellens (strain ATCC BAA-1523 / JCM 15061 / BL-DC-9)
1 reaction and 1 gene.
The model assigns no subsystems; reactions are grouped by the KEGG pathway of their KEGG reaction, so a group may be only a fragment of its pathway. Arrows are two-way because the pipeline did not curate directions.

1. sedoheptulose-7-phosphate:D-glyceraldehyde-3-phosphate glycolaldehydetransferase (MNXR60191_i), EC 2.2.1.-, 2.2.1.1
   sedoheptulose 7-phosphate(2-) + 1-deoxy-1-imino-D-erythrose 4-phosphate <-> 3-amino-3-deoxy-D-fructose 6-phosphate + D-ribose 5-phosphate  (intracellular)
   Genes: Dehly_0592
   KEGG R06590